Transport, extracellular in Bifidobacterium longum subsp longum 2 2B
Subsystem of AGORA2 Bifidobacterium longum subsp longum 2 2B, a genome-scale metabolic model of Bifidobacterium longum subsp longum 2 2B, version 2.01. It holds 175 reactions and 88 genes.

1. S-Propane-1,2-diol facilitated transport (12PPDt)
   (S)-propane-1,2-diol [extracellular space] <-> (S)-propane-1,2-diol [cytosol]

2. 2-Demethylmenaquinone 8 uptake via ABC transporter (2DMMQ8abc)
   2-Demethylmenaquinone 8 [extracellular space] + ATP [cytosol] + H2O [cytosol] -> 2-Demethylmenaquinone 8 [cytosol] + ADP [cytosol] + H+ [cytosol] + phosphate [cytosol]

3. 4-aminobenzoic acid transport via proton symport (4ABZt2)
   4-Aminobenzoate [extracellular space] + H+ [extracellular space] -> 4-Aminobenzoate [cytosol] + H+ [cytosol]

4. 4-Hydroxybenzoate transport via proton symport (4HBZt2)
   4-hydroxybenzoate [extracellular space] + H+ [extracellular space] <-> 4-hydroxybenzoate [cytosol] + H+ [cytosol]

5. 5-Fluorouracil transport via Faciliated Diffusion (5FURAt)
   5-Fluorouracil [extracellular space] <-> 5-Fluorouracil [cytosol]

6. Transport of 4-Aminobutyrate  via Proton Symport, Reversible (ABUTt2r)
   4-Aminobutanoate [extracellular space] + H+ [extracellular space] <-> 4-Aminobutanoate [cytosol] + H+ [cytosol]

7. Acetaldehyde Reversible Transport (ACALDt)
   Acetaldehyde [extracellular space] <-> Acetaldehyde [cytosol]

8. N-Acetyl-D-glucosamine transport via PEP:Pyr PTS (ACGApts), EC 2.7.1.69
   N-acetyl-D-glucosamine [extracellular space] + Phosphoenolpyruvate [cytosol] -> N-acetyl-D-glucosamine 6-phosphate(2-) [cytosol] + Pyruvate [cytosol]
   Genes: HMPREF1315_RS05365 and unknown gene and HMPREF1315_RS05360 and unknown gene

9. acetate transporter (ACtr)
   Acetate [extracellular space] <-> Acetate [cytosol]

10. adenine transport in via proton symport (ADEt2)
   Adenine [extracellular space] + H+ [extracellular space] -> Adenine [cytosol] + H+ [cytosol]

11. L-alanyl-L-aspartate transport via ABC system (ALAASPabc)
   L-alanyl-L-aspartate [extracellular space] + ATP [cytosol] + H2O [cytosol] -> ADP [cytosol] + L-alanyl-L-aspartate [cytosol] + H+ [cytosol] + phosphate [cytosol]
   Genes: HMPREF1315_RS04370 or HMPREF1315_RS01370 or (HMPREF1315_RS01550 or HMPREF1315_RS02030 or HMPREF1315_RS00495)

12. L-alanyl-L-glutamine transport via ABC system (ALAGLNabc)
   L-alanyl-L-glutamine [extracellular space] + ATP [cytosol] + H2O [cytosol] -> ADP [cytosol] + L-alanyl-L-glutamine [cytosol] + H+ [cytosol] + phosphate [cytosol]
   Genes: HMPREF1315_RS04370 or HMPREF1315_RS01370 or (HMPREF1315_RS02030 or HMPREF1315_RS00495 or HMPREF1315_RS01550)

13. L-alanyl-L-glutamate transport via ABC system (ALAGLUabc)
   L-alanyl-L-glutamate [extracellular space] + ATP [cytosol] + H2O [cytosol] -> ADP [cytosol] + L-alanyl-L-glutamate [cytosol] + H+ [cytosol] + phosphate [cytosol]
   Genes: HMPREF1315_RS04370 or HMPREF1315_RS01370 or (HMPREF1315_RS02030 or HMPREF1315_RS00495 or HMPREF1315_RS01550)

14. L-alanylglycine transport via ABC system (ALAGLYabc)
   L-alanylglycine [extracellular space] + ATP [cytosol] + H2O [cytosol] -> ADP [cytosol] + L-alanylglycine [cytosol] + H+ [cytosol] + phosphate [cytosol]
   Genes: HMPREF1315_RS04370 or HMPREF1315_RS01370 or (HMPREF1315_RS01550 or HMPREF1315_RS02030 or HMPREF1315_RS00495)

15. L-alanyl-L-histidine transport via ABC system (ALAHISabc)
   L-alanyl-L-histidine [extracellular space] + ATP [cytosol] + H2O [cytosol] -> ADP [cytosol] + L-alanyl-L-histidine [cytosol] + H+ [cytosol] + phosphate [cytosol]
   Genes: HMPREF1315_RS04370 or HMPREF1315_RS01370 or (HMPREF1315_RS00495 or HMPREF1315_RS02030 or HMPREF1315_RS01550)

16. L-alanyl-L-leucine transport via ABC system (ALALEUabc)
   L-alanyl-L-leucine [extracellular space] + ATP [cytosol] + H2O [cytosol] -> ADP [cytosol] + L-alanyl-L-leucine [cytosol] + H+ [cytosol] + phosphate [cytosol]
   Genes: HMPREF1315_RS04370 or HMPREF1315_RS01370 or (HMPREF1315_RS01550 or HMPREF1315_RS00495 or HMPREF1315_RS02030)

17. L-alanyl-L-threonine transport via ABC system (ALATHRabc)
   L-alanyl-L-threonine [extracellular space] + ATP [cytosol] + H2O [cytosol] -> ADP [cytosol] + L-alanyl-L-threonine [cytosol] + H+ [cytosol] + phosphate [cytosol]
   Genes: HMPREF1315_RS04370 or HMPREF1315_RS01370 or (HMPREF1315_RS02030 or HMPREF1315_RS00495 or HMPREF1315_RS01550)

18. L-Alanine Reversible Transport via Proton Symport (ALAt2r)
   L-alanine [extracellular space] + H+ [extracellular space] <-> L-alanine [cytosol] + H+ [cytosol]

19. Allatoin transport in via proton symport (ALLTNt2r)
   Allantoin [extracellular space] + H+ [extracellular space] <-> Allantoin [cytosol] + H+ [cytosol]
   Genes: (HMPREF1315_RS03300 or HMPREF1315_RS03290) or (WP_032736615.1 or WP_007057826.1)

20. arbutin transport via PEP:Pyr PTS (ARBTpts)
   Arbutin [extracellular space] + Phosphoenolpyruvate [cytosol] -> Arbutin 6-phosphate [cytosol] + Pyruvate [cytosol]
   Genes: HMPREF1315_RS05360 and HMPREF1315_RS08345 and HMPREF1315_RS05365 and HMPREF1315_RS08345 and HMPREF1315_RS08345

21. L-arabinose transport via ABC system (ARBabc), EC 3.6.3.17
   L-arabinose [extracellular space] + ATP [cytosol] + H2O [cytosol] -> ADP [cytosol] + L-arabinose [cytosol] + H+ [cytosol] + phosphate [cytosol]
   Genes: ((HMPREF1315_RS01340 or HMPREF1315_RS03585) and HMPREF1315_RS03580 and (HMPREF1315_RS08820 or HMPREF1315_RS01350 or HMPREF1315_RS03590 or HMPREF1315_RS01345)) or HMPREF1315_RS10640 or HMPREF1315_RS10645 or (HMPREF1315_RS07815 or HMPREF1315_RS10650)

22. L-arabinose transport via proton symport (ARBt2r)
   L-arabinose [extracellular space] + H+ [extracellular space] <-> L-arabinose [cytosol] + H+ [cytosol]
   Genes: HMPREF1315_RS06780 or HMPREF1315_RS06790

23. L-aspartate reversible transport via proton symport (ASPt2r)
   L-aspartate [extracellular space] + H+ [extracellular space] <-> L-aspartate [cytosol] + H+ [cytosol]

24. Bile acid transport, cholate (BIACt1)
   Cholate [extracellular space] + H+ [extracellular space] <-> Cholate [cytosol] + H+ [cytosol]

25. Bile acid transport, chenodeoxycholate (BIACt2)
   chenodeoxycholate [extracellular space] + H+ [extracellular space] <-> chenodeoxycholate [cytosol] + H+ [cytosol]

26. Biotin uptake via permease (reversible) (BTNT5r)
   Biotin [extracellular space] <-> Biotin [cytosol]

27. Biotin transport via ABC system (BTNabc)
   ATP [cytosol] + Biotin [extracellular space] + H2O [cytosol] -> ADP [cytosol] + Biotin [cytosol] + H+ [cytosol] + phosphate [cytosol]
   Genes: 1161745.3.1926_16.peg

28. n-butylamine transport in via proton symport (BUTAMt2r)
   n-butylamine [extracellular space] + H+ [extracellular space] <-> n-butylamine [cytosol] + H+ [cytosol]

29. Benzamide transport via proton symport (BZAMt2r)
   Benzamide [extracellular space] + H+ [extracellular space] <-> Benzamide [cytosol] + H+ [cytosol]

30. beta-glucuronidase reaction product export Benzoate (BZte)
   benzoate [cytosol] -> benzoate [extracellular space]

31. Calcium transport via proton antiport, irreversible (CAt4i)
   calcium(2+) [extracellular space] + H+ [cytosol] -> calcium(2+) [cytosol] + H+ [extracellular space]

32. Cobalamin secretion (CBl1te)
   Cob(I)alamin [cytosol] -> Cob(I)alamin [extracellular space]

33. cadmium transport out via ABC system (CD2abc1), EC 3.6.3.3, 3.6.3.46
   ATP [cytosol] + Cadmium [cytosol] + H2O [cytosol] -> ADP [cytosol] + Cadmium [extracellular space] + H+ [cytosol] + phosphate [cytosol]
   Genes: HMPREF1315_RS03680 or HMPREF1315_RS05350 or HMPREF1315_RS00875

34. cadmium transport out via antiport, reversible (CD2t6r)
   Cadmium [cytosol] + H+ [extracellular space] + potassium [extracellular space] <-> Cadmium [extracellular space] + H+ [cytosol] + potassium [cytosol]
   Genes: HMPREF1315_RS10390

35. potassium transport via uniport reversible (facilitated diffusion) (Kt1r)
   potassium [extracellular space] <-> potassium [cytosol]

36. potassium proton antiporter irreversible (Kt3)
   H+ [extracellular space] + potassium [cytosol] -> H+ [cytosol] + potassium [extracellular space]
   Genes: HMPREF1315_RS00835 or HMPREF1315_RS00830

37. Zinc transport out via antiport (ZN2t4)
   H+ [extracellular space] + potassium [extracellular space] + Zinc [cytosol] <-> H+ [cytosol] + potassium [cytosol] + Zinc [extracellular space]
   Genes: HMPREF1315_RS10390

38. zinc transport via ABC system (ZNabc), EC 3.6.3.5
   ATP [cytosol] + H2O [cytosol] + Zinc [extracellular space] -> ADP [cytosol] + H+ [cytosol] + phosphate [cytosol] + Zinc [cytosol]
   Genes: (HMPREF1315_RS01075 or HMPREF1315_RS09045) and HMPREF1315_RS01065 and HMPREF1315_RS01070

39. L-cysteinylglycine transport via ABC system (CGLYabc)
   ATP [cytosol] + L-cysteinylglycine [extracellular space] + H2O [cytosol] -> ADP [cytosol] + L-cysteinylglycine [cytosol] + H+ [cytosol] + phosphate [cytosol]
   Genes: HMPREF1315_RS04370 or HMPREF1315_RS01370 or (HMPREF1315_RS00495 or HMPREF1315_RS02030 or HMPREF1315_RS01550)

40. CO2 Transporter via Diffusion (CO2t)
   CO2 [extracellular space] <-> CO2 [cytosol]

41. cobalt transport in/out via permease (no H+) (COBALTt5)
   Co2+ [cytosol] <-> Co2+ [extracellular space]
   Genes: HMPREF1315_RS09705

42. cytosine transport in via proton symport (CSNt2)
   cytosine [extracellular space] + H+ [extracellular space] -> cytosine [cytosol] + H+ [cytosol]
   Genes: HMPREF1315_RS03290 or HMPREF1315_RS03300

43. L-cysteine reversible transport via proton symport (CYSt2r)
   L-cysteine [extracellular space] + H+ [extracellular space] <-> L-cysteine [cytosol] + H+ [cytosol]

44. Deoxycholate exporter (DCAT)
   deoxycholic acid [cytosol] + H+ [cytosol] <-> deoxycholic acid [extracellular space] + H+ [extracellular space]

45. Dextrin uptake via ABC transporter (DEXTRINabc)
   ATP [cytosol] + Dextrin [extracellular space] + H2O [cytosol] -> ADP [cytosol] + Dextrin [cytosol] + H+ [cytosol] + phosphate [cytosol]

46. Dimethylamine transport via proton symport, reversible (DMAt2r)
   Dimethylamine [extracellular space] + H+ [extracellular space] <-> Dimethylamine [cytosol] + H+ [cytosol]

47. Deoxyribose transport via ABC system (DRIBabc)
   ATP [cytosol] + 2-deoxy-D-ribose [extracellular space] + H2O [cytosol] -> ADP [cytosol] + 2-deoxy-D-ribose [cytosol] + H+ [cytosol] + phosphate [cytosol]
   Genes: unknown genes and HMPREF1315_RS04225 and unknown gene

48. ethanol reversible transport via proton symport (ETOHt2r)
   Ethanol [extracellular space] + H+ [extracellular space] <-> Ethanol [cytosol] + H+ [cytosol]

49. 5-fluorocytosine transport via Faciliated Diffusion (FCSNt)
   5-Fluorocytosine [extracellular space] <-> 5-Fluorocytosine [cytosol]

50. iron (III) transport via ABC system (FE3abc), EC 3.6.3.30
   ATP [cytosol] + Fe3+ [extracellular space] + H2O [cytosol] -> ADP [cytosol] + Fe3+ [cytosol] + H+ [cytosol] + phosphate [cytosol]

51. Folate Transport by ABCa11 (FOLABCCte)
   ATP [cytosol] + Folate [cytosol] + H2O [cytosol] -> ADP [cytosol] + Folate [extracellular space] + H+ [cytosol] + phosphate [cytosol]
   Genes: 1161745.3.1081_27.peg

52. Folate secretion (FOLte)
   Folate [cytosol] -> Folate [extracellular space]

53. formate transport via diffusion (FORt)
   Formate [extracellular space] <-> Formate [cytosol]

54. D-fructose transport via PEP:Pyr PTS (FRUpts)
   D-Fructose [extracellular space] + Phosphoenolpyruvate [cytosol] -> D-Fructose 1-phosphate [cytosol] + Pyruvate [cytosol]
   Genes: unknown gene and HMPREF1315_RS05365 and unknown gene and HMPREF1315_RS05360 and unknown gene

55. Transport of D-Fructose via Uniport (FRUt1r)
   D-Fructose [extracellular space] <-> D-Fructose [cytosol]

56. fumarate irreversible transport via symport (FUMt2)
   Fumarate [extracellular space] + H+ [extracellular space] -> Fumarate [cytosol] + H+ [cytosol]

57. galactosamine transport (proton symport) (GALAMt2r)
   D-Galactosamine [extracellular space] + H+ [extracellular space] <-> D-Galactosamine [cytosol] + H+ [cytosol]

58. Galactitol transport via PEP:Pyr PTS (GALTpts)
   galactitol [extracellular space] + Phosphoenolpyruvate [cytosol] -> Galactitol 1-phosphate [cytosol] + Pyruvate [cytosol]
   Genes: HMPREF1315_RS05365 and HMPREF1315_RS05360 and unknown genes

59. D-galactose transport via ABC system (GALabc), EC 3.6.3.17
   ATP [cytosol] + D-Galactose [extracellular space] + H2O [cytosol] -> ADP [cytosol] + D-Galactose [cytosol] + H+ [cytosol] + phosphate [cytosol]

60. Galactose Transport (Uniport) (GALt1r)
   D-Galactose [extracellular space] <-> D-Galactose [cytosol]

61. D-Galactose Transport via Proton Symport (GALt2_2i)
   D-Galactose [extracellular space] + 2 H+ [extracellular space] -> D-Galactose [cytosol] + 2 H+ [cytosol]
   Genes: (HMPREF1315_RS06780 or HMPREF1315_RS06790) or HMPREF1315_RS09225

62. D-glucosamine transport via PEP:Pyr PTS (GAMpts)
   D-Glucosamine [extracellular space] + Phosphoenolpyruvate [cytosol] -> D-Glucosamine 6-phosphate [cytosol] + Pyruvate [cytosol]
   Genes: HMPREF1315_RS05365 and HMPREF1315_RS05360

63. glucuronate transport in via proton symport (GLCURt2r)
   D-glucuronate [extracellular space] + H+ [extracellular space] <-> D-glucuronate [cytosol] + H+ [cytosol]

64. D-glucose transport via ABC system (GLCabc), EC 3.6.3.17
   ATP [cytosol] + D-glucose [extracellular space] + H2O [cytosol] -> ADP [cytosol] + D-glucose [cytosol] + H+ [cytosol] + phosphate [cytosol]
   Genes: (HMPREF1315_RS03585 or HMPREF1315_RS01340) and (HMPREF1315_RS03590 or HMPREF1315_RS01345 or HMPREF1315_RS01350 or HMPREF1315_RS08820) and HMPREF1315_RS03580

65. D-glucose transport via PEP:Pyr PTS (GLCpts)
   D-glucose [extracellular space] + Phosphoenolpyruvate [cytosol] -> D-Glucose 6-phosphate [cytosol] + Pyruvate [cytosol]
   Genes: HMPREF1315_RS05360 and unknown genes and HMPREF1315_RS05365 and unknown gene

66. D-glucose transport in via proton symport (GLCt2)
   D-glucose [extracellular space] + H+ [extracellular space] -> D-glucose [cytosol] + H+ [cytosol]
   Genes: HMPREF1315_RS09225

67. L-glutamate transport via proton symport, reversible (GLUt2r)
   L-glutamate [extracellular space] + H+ [extracellular space] <-> L-glutamate [cytosol] + H+ [cytosol]

68. Glycyl-L-asparagine transport via ABC system (GLYASNabc)
   ATP [cytosol] + Glycyl-L-asparagine [extracellular space] + H2O [cytosol] -> ADP [cytosol] + Glycyl-L-asparagine [cytosol] + H+ [cytosol] + phosphate [cytosol]
   Genes: HMPREF1315_RS04370 or HMPREF1315_RS01370 or (HMPREF1315_RS00495 or HMPREF1315_RS02030 or HMPREF1315_RS01550)

69. Glycyl-L-aspartate transport via ABC system (GLYASPabc)
   ATP [cytosol] + Glycyl-L-aspartate [extracellular space] + H2O [cytosol] -> ADP [cytosol] + Glycyl-L-aspartate [cytosol] + H+ [cytosol] + phosphate [cytosol]
   Genes: HMPREF1315_RS04370 or HMPREF1315_RS01370 or (HMPREF1315_RS00495 or HMPREF1315_RS02030 or HMPREF1315_RS01550)

70. Gly-Cys ABC transporter (GLYCYSabc)
   ATP [cytosol] + Gly-Cys [extracellular space] + H2O [cytosol] -> ADP [cytosol] + Gly-Cys [cytosol] + H+ [cytosol] + phosphate [cytosol]
   Genes: HMPREF1315_RS04370 or HMPREF1315_RS01370 or (HMPREF1315_RS00495 or HMPREF1315_RS02030 or HMPREF1315_RS01550)

71. Glycerol Transport via Channel (GLYCt)
   Glycerol [cytosol] <-> Glycerol [extracellular space]
   Genes: HMPREF1315_RS05355

72. Glycyl-L-glutamine transport via ABC system (GLYGLNabc)
   ATP [cytosol] + Glycyl-L-glutamine [extracellular space] + H2O [cytosol] -> ADP [cytosol] + Glycyl-L-glutamine [cytosol] + H+ [cytosol] + phosphate [cytosol]
   Genes: HMPREF1315_RS04370 or HMPREF1315_RS01370 or (HMPREF1315_RS01550 or HMPREF1315_RS02030 or HMPREF1315_RS00495)

73. Glycyl-L-glutamate transport via ABC system (GLYGLUabc)
   ATP [cytosol] + Glycyl-L-glutamate [extracellular space] + H2O [cytosol] -> ADP [cytosol] + Glycyl-L-glutamate [cytosol] + H+ [cytosol] + phosphate [cytosol]
   Genes: HMPREF1315_RS04370 or HMPREF1315_RS01370 or (HMPREF1315_RS01550 or HMPREF1315_RS02030 or HMPREF1315_RS00495)

74. Transport of Glycylleucine by the Apical Pept1 Amino Acid Transporters (GLYLEUPEPT1tc)
   Glycylleucine [extracellular space] + H+ [extracellular space] -> Glycylleucine [cytosol] + H+ [cytosol]
   Genes: HMPREF1315_RS04370 or HMPREF1315_RS01370 or (HMPREF1315_RS01550 or HMPREF1315_RS02030 or HMPREF1315_RS00495)

75. Glycyl-L-methionine transport via ABC system (GLYMETabc)
   ATP [cytosol] + Glycyl-L-methionine [extracellular space] + H2O [cytosol] -> ADP [cytosol] + Glycyl-L-methionine [cytosol] + H+ [cytosol] + phosphate [cytosol]
   Genes: HMPREF1315_RS04370 or HMPREF1315_RS01370 or (HMPREF1315_RS00495 or HMPREF1315_RS02030 or HMPREF1315_RS01550)

76. Glycyl-L-phenylalanine transport via ABC system (GLYPHEabc)
   ATP [cytosol] + Glycylphenylalanine [extracellular space] + H2O [cytosol] -> ADP [cytosol] + Glycylphenylalanine [cytosol] + H+ [cytosol] + phosphate [cytosol]
   Genes: HMPREF1315_RS04370 or HMPREF1315_RS01370 or (HMPREF1315_RS02030 or HMPREF1315_RS00495 or HMPREF1315_RS01550)

77. Glycyl-L-proline transport via ABC system (GLYPROabc)
   ATP [cytosol] + Glycylproline [extracellular space] + H2O [cytosol] -> ADP [cytosol] + Glycylproline [cytosol] + H+ [cytosol] + phosphate [cytosol]
   Genes: HMPREF1315_RS04370 or HMPREF1315_RS01370 or (HMPREF1315_RS02030 or HMPREF1315_RS00495 or HMPREF1315_RS01550)

78. Glycyl-L-tyrosine transport via ABC system (GLYTYRabc)
   ATP [cytosol] + Glycyl-L-tyrosine [extracellular space] + H2O [cytosol] -> ADP [cytosol] + Glycyl-L-tyrosine [cytosol] + H+ [cytosol] + phosphate [cytosol]
   Genes: HMPREF1315_RS04370 or HMPREF1315_RS01370 or (HMPREF1315_RS01550 or HMPREF1315_RS02030 or HMPREF1315_RS00495)

79. guanine transport in via proton symport (GUAt2)
   Guanine [extracellular space] + H+ [extracellular space] -> Guanine [cytosol] + H+ [cytosol]

80. H2O Transport via Diffusion (H2Ot)
   H2O [extracellular space] <-> H2O [cytosol]

81. Heme transport via ABC system (HEMEti), EC 3.6.3.41
   ATP [cytosol] + H2O [cytosol] + Protoheme [extracellular space] -> ADP [cytosol] + H+ [cytosol] + Protoheme [cytosol] + phosphate [cytosol]

82. Mercury (Hg+2) ABC transporter (HG2abc)
   ATP [cytosol] + H2O [cytosol] + Hg2+ [cytosol] -> ADP [cytosol] + H+ [cytosol] + Hg2+ [extracellular space] + phosphate [cytosol]
   Genes: HMPREF1315_RS00875 or HMPREF1315_RS05350 or HMPREF1315_RS03680

83. Transport of L-Histidine by Y+ Transporter (HISCAT1)
   L-histidine [cytosol] <-> L-histidine [extracellular space]
   Genes: 1161745.3.115_16.peg or 1161745.3.119_16.peg

84. Hydroxymethylpyrimidine transport via ABC (HMPyrABC)
   4-Amino-5-hydroxymethyl-2-methylpyrimidine [extracellular space] + ATP [cytosol] + H2O [cytosol] -> 4-Amino-5-hydroxymethyl-2-methylpyrimidine [cytosol] + ADP [cytosol] + H+ [cytosol] + phosphate [cytosol]
   Genes: 1161745.3.1043_26.peg or 1161745.3.2114_28.peg or 1161745.3.2115_29.peg or 1161745.3.2116_26.peg

85. Hypoxanthine Transport (HYXNt)
   Hypoxanthine [extracellular space] <-> Hypoxanthine [cytosol]
   Genes: HMPREF1315_RS01725

86. L-isoleucine transport via ABC system (ILEabc)
   ATP [cytosol] + H2O [cytosol] + L-isoleucine [extracellular space] -> ADP [cytosol] + H+ [cytosol] + L-isoleucine [cytosol] + phosphate [cytosol]
   Genes: 1161745.3.612_24.peg or 1161745.3.613_25.peg or 1161745.3.614_26.peg or 1161745.3.615_23.peg or 1161745.3.616_22.peg

87. L-isoleucine reversible transport via proton symport (ILEt2r)
   H+ [extracellular space] + L-isoleucine [extracellular space] <-> H+ [cytosol] + L-isoleucine [cytosol]
   Genes: HMPREF1315_RS00140

88. Transport of L-Isoleucine  via Sodium Symport (ILEt4)
   L-isoleucine [extracellular space] + Sodium [extracellular space] -> L-isoleucine [cytosol] + Sodium [cytosol]
   Genes: 1161745.3.2228_27.peg

89. Isomaltose transport via ABC system (ISOMALabc)
   ATP [cytosol] + H2O [cytosol] + Isomaltose, Brachiose [extracellular space] -> ADP [cytosol] + H+ [cytosol] + Isomaltose, Brachiose [cytosol] + phosphate [cytosol]

90. Lactulose transport via proton symport (LACTLt)
   H+ [extracellular space] + Lactulose [extracellular space] <-> H+ [cytosol] + Lactulose [cytosol]

91. Lithocholate exporter (LCAT)
   lithocholate [cytosol] + H+ [cytosol] <-> lithocholate [extracellular space] + H+ [extracellular space]

92. lactose transport via ABC system (import) (LCTSabc)
   ATP [cytosol] + H2O [cytosol] + Lactose [extracellular space] -> ADP [cytosol] + H+ [cytosol] + Lactose [cytosol] + phosphate [cytosol]
   Genes: unknown gene and HMPREF1315_RS09185 and unknown gene

93. L-leucine transport via ABC system (LEUabc)
   ATP [cytosol] + H2O [cytosol] + L-leucine [extracellular space] -> ADP [cytosol] + H+ [cytosol] + L-leucine [cytosol] + phosphate [cytosol]
   Genes: 1161745.3.612_24.peg or 1161745.3.613_25.peg or 1161745.3.614_26.peg or 1161745.3.615_23.peg or 1161745.3.616_22.peg

94. L-leucine reversible transport via proton symport (LEUt2r)
   H+ [extracellular space] + L-leucine [extracellular space] <-> H+ [cytosol] + L-leucine [cytosol]
   Genes: HMPREF1315_RS00140

95. Transport of L-Leucine via Sodium Symport (LEUt4)
   L-leucine [extracellular space] + Sodium [extracellular space] -> L-leucine [cytosol] + Sodium [cytosol]
   Genes: 1161745.3.2228_27.peg

96. L-lysine reversible transport via proton symport (LYSt2r)
   H+ [extracellular space] + L-lysine [extracellular space] <-> H+ [cytosol] + L-lysine [cytosol]

97. L-Lactate Reversible Transport via Proton Symport (L_LACt2r)
   H+ [extracellular space] + L-lactate [extracellular space] <-> H+ [cytosol] + L-lactate [cytosol]

98. Valerate Transport via Proton Symport, Reversible (M03134t2r)
   Valeric Acid [extracellular space] + H+ [extracellular space] <-> Valeric Acid [cytosol] + H+ [cytosol]

99. maltohexaose transport via ABC system (MALTHXabc)
   ATP [cytosol] + H2O [cytosol] + Maltohexaose [extracellular space] -> ADP [cytosol] + H+ [cytosol] + Maltohexaose [cytosol] + phosphate [cytosol]
   Genes: HMPREF1315_RS03685 or HMPREF1315_RS06295

100. Maltotriose transport via ABC system (MALTTRabc), EC 3.6.3
   ATP [cytosol] + H2O [cytosol] + maltotriose [extracellular space] -> ADP [cytosol] + H+ [cytosol] + maltotriose [cytosol] + phosphate [cytosol]
   Genes: HMPREF1315_RS06295 and HMPREF1315_RS03685 and unknown genes

101. maltose transport via ABC system (MALTabc), EC 3.6.3.19
   ATP [cytosol] + H2O [cytosol] + Maltose [extracellular space] -> ADP [cytosol] + H+ [cytosol] + Maltose [cytosol] + phosphate [cytosol]
   Genes: HMPREF1315_RS03685 or ((HMPREF1315_RS01340 or HMPREF1315_RS03585) and HMPREF1315_RS03580 and (HMPREF1315_RS08820 or HMPREF1315_RS03590 or HMPREF1315_RS01345 or HMPREF1315_RS01350)) or (HMPREF1315_RS09185 and unknown genes or (HMPREF1315_RS06295 and unknown genes

102. maltose transport via PEP:Pyr PTS (MALTpts)
   Maltose [extracellular space] + Phosphoenolpyruvate [cytosol] -> Maltose 6-phosphate [cytosol] + Pyruvate [cytosol]
   Genes: HMPREF1315_RS05360 and unknown genes and HMPREF1315_RS05365

103. mannotriose transport via ABC transporter (MANTRabc)
   ATP [cytosol] + H2O [cytosol] + mannotriose (beta-1,4) [extracellular space] -> ADP [cytosol] + H+ [cytosol] + mannotriose (beta-1,4) [cytosol] + phosphate [cytosol]

104. D-mannose transport via PEP:Pyr PTS (MANpts)
   D-Mannose [extracellular space] + Phosphoenolpyruvate [cytosol] -> D-Mannose 6-phosphate [cytosol] + Pyruvate [cytosol]
   Genes: unknown gene and HMPREF1315_RS05365 and unknown gene and HMPREF1315_RS05360 and unknown gene

105. melibiose transport via ABC system (import) (MELIBabc)
   ATP [cytosol] + H2O [cytosol] + Melibiose [extracellular space] -> ADP [cytosol] + H+ [cytosol] + Melibiose [cytosol] + phosphate [cytosol]

106. L-methionyl-L-alanine transport via ABC system (METALAabc)
   ATP [cytosol] + H2O [cytosol] + L-methionyl-L-alanine [extracellular space] -> ADP [cytosol] + H+ [cytosol] + L-methionyl-L-alanine [cytosol] + phosphate [cytosol]
   Genes: HMPREF1315_RS04370 or HMPREF1315_RS01370 or (HMPREF1315_RS00495 or HMPREF1315_RS02030 or HMPREF1315_RS01550)

107. D-methionine transport via ABC system (METDabc)
   ATP [cytosol] + H2O [cytosol] + D-Methionine [extracellular space] -> ADP [cytosol] + H+ [cytosol] + D-Methionine [cytosol] + phosphate [cytosol]
   Genes: HMPREF1315_RS09600 and unknown gene and HMPREF1315_RS09590

108. L-methionine S-oxide transport via ABC system (METSOX1abc)
   ATP [cytosol] + H2O [cytosol] + L-Methionine Sulfoxide [extracellular space] -> ADP [cytosol] + H+ [cytosol] + L-Methionine Sulfoxide [cytosol] + phosphate [cytosol]
   Genes: HMPREF1315_RS09590 and HMPREF1315_RS09600 and unknown gene

109. L-methionine R-oxide transport via ABC system (METSOX2abc)
   ATP [cytosol] + H2O [cytosol] + L-methionine-R-sulfoxide [extracellular space] -> ADP [cytosol] + H+ [cytosol] + L-methionine-R-sulfoxide [cytosol] + phosphate [cytosol]
   Genes: unknown gene and HMPREF1315_RS09600 and HMPREF1315_RS09590

110. L-methionine transport via ABC system (METabc)
   ATP [cytosol] + H2O [cytosol] + L-methionine [extracellular space] -> ADP [cytosol] + H+ [cytosol] + L-methionine [cytosol] + phosphate [cytosol]
   Genes: 1161745.3.1648_23.peg or 1161745.3.264_24.peg or 1161745.3.265_23.peg or 1161745.3.266_25.peg

111. Menaquinone secretion (menaquinone 7) (MK7te)
   Menaquinone 7 [extracellular space] -> Menaquinone 7 [cytosol]

112. Menaquinone Secretion/ Uptake (Menaquinone 8) (MK8t)
   Menaquinone 8 [cytosol] <-> Menaquinone 8 [extracellular space]

113. mannitol transport via PEP:Pyr PTS (MNLpts)
   D-Mannitol [extracellular space] + Phosphoenolpyruvate [cytosol] -> D-Mannitol 1-phosphate [cytosol] + Pyruvate [cytosol]
   Genes: HMPREF1315_RS05360 and unknown genes and HMPREF1315_RS05365 and unknown gene

114. manganese transport in via proton symport (MNt2)
   H+ [extracellular space] + Mn2+ [extracellular space] -> H+ [cytosol] + Mn2+ [cytosol]
   Genes: HMPREF1315_RS06840

115. Transport of Thf, Extracellular (MTHFTe)
   5-Methyltetrahydrofolate [cytosol] -> 5-Methyltetrahydrofolate [extracellular space]

116. Uptake of Nicotinic Acid (NACUP)
   Nicotinate [extracellular space] -> Nicotinate [cytosol]
   Genes: 1161745.3.1398.peg

117. Sodium Proton Antiporter (H:Na Is 1:1) (NAt3_1)
   H+ [extracellular space] + Sodium [cytosol] <-> H+ [cytosol] + Sodium [extracellular space]
   Genes: HMPREF1315_RS03450 or HMPREF1315_RS03610 or (HMPREF1315_RS08970 and HMPREF1315_RS03610)

118. Transport of Ammonium ion (NH4tb), EC 3.2.1.18
   Ammonium [extracellular space] <-> Ammonium [cytosol]

119. L-norvaline transport in via proton symport (NORVALt2r)
   H+ [extracellular space] + L-Norvaline [extracellular space] <-> H+ [cytosol] + L-Norvaline [cytosol]

120. O2 transport in via diffusion (O2t5i)
   O2 [extracellular space] -> O2 [cytosol]

121. Orotate Transporter (OROte)
   H+ [extracellular space] + Orotate [extracellular space] -> H+ [cytosol] + Orotate [cytosol]

122. Lead (Pb+2) ABC transporter (PBt)
   ATP [cytosol] + H2O [cytosol] + Lead [cytosol] -> ADP [cytosol] + H+ [cytosol] + Lead [extracellular space] + phosphate [cytosol]
   Genes: HMPREF1315_RS03680 or HMPREF1315_RS00875 or HMPREF1315_RS05350

123. Phenylethylamine transport via proton symport, reversible (PEAMNt2r)
   H+ [extracellular space] + 2-phenylethanamine [extracellular space] <-> H+ [cytosol] + 2-phenylethanamine [cytosol]

124. L-phenylalanine reversible transport via proton symport (PHEt2r)
   H+ [extracellular space] + L-phenylalanine [extracellular space] <-> H+ [cytosol] + L-phenylalanine [cytosol]
   Genes: unknown gene and HMPREF1315_RS10265

125. phosphate transport via ABC system (PIabc), EC 3.6.3.27
   ATP [cytosol] + H2O [cytosol] + phosphate [extracellular space] -> ADP [cytosol] + H+ [cytosol] + 2 phosphate [cytosol]
   Genes: HMPREF1315_RS01160 and HMPREF1315_RS01165 and HMPREF1315_RS01150 and HMPREF1315_RS01155

126. Transport of Orthophosphate (PIt6b), EC 3.2.1.18
   H+ [extracellular space] + phosphate [extracellular space] <-> H+ [cytosol] + phosphate [cytosol]
   Genes: HMPREF1315_RS08685

127. Pantothenate sodium symporter (PNTOt4)
   Sodium [extracellular space] + (R)-Pantothenate [extracellular space] -> Sodium [cytosol] + (R)-Pantothenate [cytosol]
   Genes: 1161745.3.701.peg

128. Diphosphate exporter (PPIte)
   Diphosphate [cytosol] -> Diphosphate [extracellular space]
   Genes: HMPREF1315_RS08685

129. proline transporter (PROt4r)
   Sodium [extracellular space] + L-proline [extracellular space] <-> Sodium [cytosol] + L-proline [cytosol]
   Genes: HMPREF1315_RS07440

130. Transport of Pyridoxamine via Diffusion (PYDAMtr)
   Pyridoxamine [extracellular space] <-> Pyridoxamine [cytosol]

131. Transport of Pyridoxine via Diffusion (PYDXNtr)
   Pyridoxine [extracellular space] <-> Pyridoxine [cytosol]

132. Transport of Pyridoxal (PYDXtr)
   Pyridoxal [extracellular space] <-> Pyridoxal [cytosol]

133. Ubiquinone-8 uptake via ABC transporter (Q8abc)
   ATP [cytosol] + H2O [cytosol] + Ubiquinone-8 [extracellular space] -> ADP [cytosol] + H+ [cytosol] + phosphate [cytosol] + Ubiquinone-8 [cytosol]

134. raffinose transport via ABC system (import) (RAFFabc)
   ATP [cytosol] + H2O [cytosol] + Raffinose [extracellular space] -> ADP [cytosol] + H+ [cytosol] + phosphate [cytosol] + Raffinose [cytosol]

135. riboflavin transport in via proton symport reversible (RIBFLVt2r)
   H+ [extracellular space] + Riboflavin [extracellular space] <-> H+ [cytosol] + Riboflavin [cytosol]
   Genes: HMPREF1315_RS04185

136. Riboflavin Transport (ATP Dependent) (RIBFLVt3)
   ATP [cytosol] + H2O [cytosol] + Riboflavin [extracellular space] -> ADP [cytosol] + H+ [cytosol] + phosphate [cytosol] + Riboflavin [cytosol]
   Genes: 1161745.3.1392.peg

137. L-rhamnose transport via proton symport (RMNt2)
   H+ [extracellular space] + L-Rhamnose [extracellular space] <-> H+ [cytosol] + L-Rhamnose [cytosol]

138. salicin transport via PEP:Pyr PTS (SALCpts)
   Phosphoenolpyruvate [cytosol] + Salicin [extracellular space] -> Pyruvate [cytosol] + Salicin 6-phosphate [cytosol]
   Genes: HMPREF1315_RS05365 and HMPREF1315_RS08345 and HMPREF1315_RS08345 and HMPREF1315_RS08345 and HMPREF1315_RS05360

139. D sorbitol transport via PEPPyr PTS (SBTpts)
   Phosphoenolpyruvate [cytosol] + D-glucitol [extracellular space] -> Pyruvate [cytosol] + D-Sorbitol 6-phosphate [cytosol]
   Genes: unknown genes and HMPREF1315_RS05365 and HMPREF1315_RS05360

140. L-serine reversible transport via proton symport (SERt2r)
   H+ [extracellular space] + L-serine [extracellular space] <-> H+ [cytosol] + L-serine [cytosol]

141. sulfate transport in via proton symport (SO4t2)
   H+ [extracellular space] + sulfate [extracellular space] <-> H+ [cytosol] + sulfate [cytosol]

142. spermidine transport via ABC system (SPMDabc), EC 3.6.3.31
   ATP [cytosol] + H2O [cytosol] + Spermidine [extracellular space] -> ADP [cytosol] + H+ [cytosol] + phosphate [cytosol] + Spermidine [cytosol]

143. stachyose transport via ABC system (import) (STYSabc)
   ATP [cytosol] + H2O [cytosol] + Stachyose [extracellular space] -> ADP [cytosol] + H+ [cytosol] + phosphate [cytosol] + Stachyose [cytosol]

144. succinate transport via proton symport (SUCCt2r)
   H+ [extracellular space] + Succinate [extracellular space] <-> H+ [cytosol] + Succinate [cytosol]

145. sucrose transport via PEP:Pyr PTS (SUCpts), EC 2.7.1.69
   Phosphoenolpyruvate [cytosol] + Sucrose [extracellular space] -> Pyruvate [cytosol] + Sucrose 6-phosphate [cytosol]
   Genes: HMPREF1315_RS05365 and unknown gene and HMPREF1315_RS05360 and unknown gene

146. taurine transport via ABC system (TAURabc), EC 3.6.3.36
   ATP [cytosol] + H2O [cytosol] + Taurine [extracellular space] -> ADP [cytosol] + H+ [cytosol] + phosphate [cytosol] + Taurine [cytosol]
   Genes: HMPREF1315_RS02845

147. Tetrahydrofolate secretion (THFte)
   5,6,7,8-Tetrahydrofolate [cytosol] -> 5,6,7,8-Tetrahydrofolate [extracellular space]

148. thiamine transport via ABC system (THMabc)
   ATP [cytosol] + H2O [cytosol] + Thiamin [extracellular space] -> ADP [cytosol] + H+ [cytosol] + phosphate [cytosol] + Thiamin [cytosol]
   Genes: 1161745.3.1670_24.peg

149. Thiamine Transport in via Proton Antiport (THMt3)
   H+ [cytosol] + Thiamin [extracellular space] <-> H+ [extracellular space] + Thiamin [cytosol]
   Genes: HMPREF1315_RS03300 or HMPREF1315_RS03290

150. L-threonine reversible transport via proton symport (THRt2r)
   H+ [extracellular space] + L-threonine [extracellular space] <-> H+ [cytosol] + L-threonine [cytosol]

151. trehalose transport via PEP:Pyr PTS (TREpts), EC 2.7.1.69
   Phosphoenolpyruvate [cytosol] + Trehalose [extracellular space] -> Pyruvate [cytosol] + alpha,alpha-Trehalose 6-phosphate [cytosol]
   Genes: unknown gene and HMPREF1315_RS05360 and unknown gene and HMPREF1315_RS05365

152. uracil transport in via proton symport (URAt2)
   H+ [extracellular space] + uracil [extracellular space] -> H+ [cytosol] + uracil [cytosol]
   Genes: (HMPREF1315_RS03300 or HMPREF1315_RS03290) or (WP_007057290.1 or WP_007054673.1)

153. Urea Transport via Facilitate Diffusion (UREAt)
   Urea [extracellular space] <-> Urea [cytosol]

154. L-valine transport via ABC system (VALabc)
   ATP [cytosol] + H2O [cytosol] + L-valine [extracellular space] -> ADP [cytosol] + H+ [cytosol] + phosphate [cytosol] + L-valine [cytosol]
   Genes: 1161745.3.612_24.peg or 1161745.3.613_25.peg or 1161745.3.614_26.peg or 1161745.3.615_23.peg or 1161745.3.616_22.peg

155. L-valine reversible transport via proton symport (VALt2r)
   H+ [extracellular space] + L-valine [extracellular space] <-> H+ [cytosol] + L-valine [cytosol]
   Genes: HMPREF1315_RS00140

156. L-Valine Transport in via Sodium Symport (VALt4)
   Sodium [extracellular space] + L-valine [extracellular space] -> Sodium [cytosol] + L-valine [cytosol]
   Genes: 1161745.3.2228_27.peg

157. Xylotetraose transport via ABC system (XYLOTTRabc)
   ATP [cytosol] + H2O [cytosol] + Xylooligosaccharide, xylotetraose [extracellular space] -> ADP [cytosol] + H+ [cytosol] + phosphate [cytosol] + Xylooligosaccharide, xylotetraose [cytosol]

158. D-xylose transport via ABC system (XYLabc)
   ATP [cytosol] + H2O [cytosol] + aldehydo-D-xylose [extracellular space] -> ADP [cytosol] + H+ [cytosol] + phosphate [cytosol] + aldehydo-D-xylose [cytosol]

159. D-Xylose Reversible Transport (XYLt)
   aldehydo-D-xylose [extracellular space] <-> aldehydo-D-xylose [cytosol]
   Genes: (HMPREF1315_RS06780 or HMPREF1315_RS06790) or (unknown gene and HMPREF1315_RS08340)

160. Major Facilitator(MFS) TCDB:2.A.1.14.6 (r2137)
   Chloride [extracellular space] <-> Chloride [cytosol]
   Genes: HMPREF1315_RS09645 or WP_007057022.1 or HMPREF1315_RS08915

161. 7-Aminoclonazepam transport, reversible, hypothetical reaction (t7ACZP)
   7-Aminoclonazepam [extracellular space] <-> 7-Aminoclonazepam [cytosol]

162. 7-Amino Nitrozepam transport, reversible, hypothetical reaction (tANZP)
   7-Amino Nitrozepam [extracellular space] <-> 7-Amino Nitrozepam [cytosol]

163. Chloramphenicol transport, reversible, hypothetical reaction (tCAP)
   Chloramphenicol [extracellular space] <-> Chloramphenicol [cytosol]

164. Clonazepam transport, reversible, hypothetical reaction (tCZP)
   Clonazepam [extracellular space] <-> Clonazepam [cytosol]

165. Transport of 1,4-Dihydroxy-2-naphthoate, hypothetical reaction (tDHNA)
   1,4-Dihydroxy-2-naphthoate [extracellular space] <-> 1,4-Dihydroxy-2-naphthoate [cytosol]

166. Nitrosochloramphenicol transport, reversible, hypothetical reaction (tNCAP)
   Nitrosochloramphenicol [extracellular space] <-> Nitrosochloramphenicol [cytosol]

167. Nitrazepam transport, reversible, hypothetical reaction (tNZP)
   Nitrazepam, Benzalin, Neozepam [extracellular space] <-> Nitrazepam, Benzalin, Neozepam [cytosol]

168. Release of B12 by SIMPle Diffusion (CBLTDe)
   Adenosylcobalamin [cytosol] -> Adenosylcobalamin [extracellular space]

169. Transport of Adenosylcobalamin into the Intestine (CBLtle)
   Adenosylcobalamin [extracellular space] -> Adenosylcobalamin [cytosol]

170. Copper transport via ABC system (Cuabc), EC 3.6.3.4
   ATP [cytosol] + Cu2+ [extracellular space] + H2O [cytosol] -> ADP [cytosol] + Cu2+ [cytosol] + H+ [cytosol] + phosphate [cytosol]
   Genes: HMPREF1315_RS05350 or HMPREF1315_RS00875 or HMPREF1315_RS03680

171. Copper export via ATPase (Cut1), EC 3.6.3, 3.6.3.4
   ATP [cytosol] + Cu2+ [cytosol] + H2O [cytosol] -> ADP [cytosol] + Cu2+ [extracellular space] + H+ [cytosol] + phosphate [cytosol]
   Genes: HMPREF1315_RS00875 or HMPREF1315_RS05350 or HMPREF1315_RS03680

172. magnesium transport via ABC system (MG2abc), EC 3.6.3.2
   ATP [cytosol] + H2O [cytosol] + magnesium [extracellular space] -> ADP [cytosol] + H+ [cytosol] + magnesium [cytosol] + phosphate [cytosol]

173. magnesium transport in/out via permease (no H+) (MGt5)
   magnesium [cytosol] <-> magnesium [extracellular space]
   Genes: WP_007054371.1 or HMPREF1315_RS09705

174. D-ribose transport out via ABC system (RIBABCte)
   ATP [cytosol] + H2O [cytosol] + D-ribose [cytosol] -> ADP [cytosol] + H+ [cytosol] + phosphate [cytosol] + D-ribose [extracellular space]
   Genes: unknown gene and HMPREF1315_RS04225 and unknown genes

175. D-ribose transport via ABC system (RIBabc), EC 3.6.3.17
   ATP [cytosol] + H2O [cytosol] + D-ribose [extracellular space] -> ADP [cytosol] + H+ [cytosol] + phosphate [cytosol] + D-ribose [cytosol]
   Genes: unknown genes and HMPREF1315_RS04225

Genes: HMPREF1315_RS05365, HMPREF1315_RS05360, HMPREF1315_RS04370, HMPREF1315_RS01370, HMPREF1315_RS01550, HMPREF1315_RS02030, HMPREF1315_RS00495, HMPREF1315_RS03300, HMPREF1315_RS03290, WP_032736615.1, WP_007057826.1, HMPREF1315_RS08345, HMPREF1315_RS01340, HMPREF1315_RS03585, HMPREF1315_RS03580, HMPREF1315_RS08820, HMPREF1315_RS01350, HMPREF1315_RS03590, HMPREF1315_RS01345, HMPREF1315_RS10640, HMPREF1315_RS10645, HMPREF1315_RS07815, HMPREF1315_RS10650, HMPREF1315_RS06780, HMPREF1315_RS06790, 1161745.3.1926_16.peg, HMPREF1315_RS03680, HMPREF1315_RS05350, HMPREF1315_RS00875, HMPREF1315_RS10390, HMPREF1315_RS09705, HMPREF1315_RS04225, 1161745.3.1081_27.peg, HMPREF1315_RS09225, HMPREF1315_RS05355, 1161745.3.115_16.peg, 1161745.3.119_16.peg, 1161745.3.1043_26.peg, 1161745.3.2114_28.peg, 1161745.3.2115_29.peg, 1161745.3.2116_26.peg, HMPREF1315_RS01725, 1161745.3.612_24.peg, 1161745.3.613_25.peg, 1161745.3.614_26.peg, 1161745.3.615_23.peg, 1161745.3.616_22.peg, HMPREF1315_RS00140, 1161745.3.2228_27.peg, HMPREF1315_RS00835, HMPREF1315_RS00830, HMPREF1315_RS09185, HMPREF1315_RS03685, HMPREF1315_RS06295, HMPREF1315_RS09600, HMPREF1315_RS09590, 1161745.3.1648_23.peg, 1161745.3.264_24.peg, 1161745.3.265_23.peg, 1161745.3.266_25.peg, WP_007054371.1, HMPREF1315_RS06840, 1161745.3.1398.peg, HMPREF1315_RS03450, HMPREF1315_RS03610, HMPREF1315_RS08970, HMPREF1315_RS10265, HMPREF1315_RS01160, HMPREF1315_RS01165, HMPREF1315_RS01150, HMPREF1315_RS01155, HMPREF1315_RS08685, 1161745.3.701.peg, HMPREF1315_RS07440, HMPREF1315_RS04185, 1161745.3.1392.peg, HMPREF1315_RS02845, 1161745.3.1670_24.peg, WP_007057290.1, WP_007054673.1, HMPREF1315_RS08340, HMPREF1315_RS01075, HMPREF1315_RS09045, HMPREF1315_RS01065, HMPREF1315_RS01070, HMPREF1315_RS09645, WP_007057022.1, HMPREF1315_RS08915